A KEGG organism pathway
Organism: Rathayibacter festucae (Prokaryotes > Bacteria > Actinomycetota > Rathayibacter)
Projected from a reference pathway through KEGG orthologs, so not all of it need apply to this organism.

## Reaction sequence 1
1) GTP => 2,5-Diamino-6-(5-phospho-D-ribosylamino)pyrimidin-4(3H)-one. GTP + 4 H2O <=> Formate + 2,5-Diamino-6-(5-phospho-D-ribosylamino)pyrimidin-4(3H)-one + 2 Orthophosphate (R00425, EC 3.5.4.25). Catalysed by 3,4-dihydroxy 2-butanone 4-phosphate synthase / GTP cyclohydrolase II: C1I64_11290.
2) 2,5-Diamino-6-(5-phospho-D-ribosylamino)pyrimidin-4(3H)-one => 5-Amino-6-(5'-phosphoribosylamino)uracil. 2,5-Diamino-6-(5-phospho-D-ribosylamino)pyrimidin-4(3H)-one + H2O <=> 5-Amino-6-(5'-phosphoribosylamino)uracil + Ammonia (R03459, EC 3.5.4.26). Catalysed by diaminohydroxyphosphoribosylaminopyrimidine deaminase / 5-amino-6-(5-phosphoribosylamino)uracil reductase: ribD (C1I64_11280).
3) 5-Amino-6-(5'-phosphoribosylamino)uracil => 5-Amino-6-(5'-phospho-D-ribitylamino)uracil. 5-Amino-6-(5'-phospho-D-ribitylamino)uracil + NADP+ <=> 5-Amino-6-(5'-phosphoribosylamino)uracil + NADPH + H+ (R03458, EC 1.1.1.193). Catalysed by diaminohydroxyphosphoribosylaminopyrimidine deaminase / 5-amino-6-(5-phosphoribosylamino)uracil reductase: ribD.
4) 5-Amino-6-(5'-phospho-D-ribitylamino)uracil => 5-Amino-6-(1-D-ribitylamino)uracil. 5-Amino-6-(5'-phospho-D-ribitylamino)uracil + H2O <=> 5-Amino-6-(1-D-ribitylamino)uracil + Orthophosphate (R07280, EC 3.1.3.104). Catalysed by 5-amino-6-(5-phospho-D-ribitylamino)uracil phosphatase: C1I64_00535.
5) New starting compound: D-Ribulose 5-phosphate => L-3,4-Dihydroxybutan-2-one 4-phosphate. D-Ribulose 5-phosphate <=> L-3,4-Dihydroxybutan-2-one 4-phosphate + Formate (R07281, EC 4.1.99.12). Catalysed by 3,4-dihydroxy 2-butanone 4-phosphate synthase / GTP cyclohydrolase II: C1I64_11290.
6) 5-Amino-6-(1-D-ribitylamino)uracil + L-3,4-Dihydroxybutan-2-one 4-phosphate => 6,7-Dimethyl-8-(D-ribityl)lumazine. 5-Amino-6-(1-D-ribitylamino)uracil + L-3,4-Dihydroxybutan-2-one 4-phosphate <=> 6,7-Dimethyl-8-(D-ribityl)lumazine + 2 H2O + Orthophosphate (R04457, EC 2.5.1.78). Catalysed by 6,7-dimethyl-8-ribityllumazine synthase: C1I64_11295.
7) 6,7-Dimethyl-8-(D-ribityl)lumazine => Riboflavin. 2 6,7-Dimethyl-8-(D-ribityl)lumazine <=> Riboflavin + 5-Amino-6-(1-D-ribitylamino)uracil (R00066, EC 2.5.1.9). Catalysed by riboflavin synthase: C1I64_11285.
8) Riboflavin => FMN. ATP + Riboflavin <=> ADP + FMN (R00549, EC 2.7.1.26). Catalysed by riboflavin kinase / FMN adenylyltransferase: C1I64_03545.
9) FMN => FAD. ATP + FMN <=> Diphosphate + FAD (R00161, EC 2.7.7.2). Catalysed by riboflavin kinase / FMN adenylyltransferase: C1I64_03545.

## Reaction sequence 2
1) UMP <=> UDP. ATP + UMP <=> ADP + UDP (R00158, EC 2.7.4.22). Catalysed by uridylate kinase: C1I64_04940.
2) UDP <=> UTP. ATP + UDP <=> ADP + UTP (R00156, EC 2.7.4.6). Catalysed by nucleoside-diphosphate kinase: C1I64_05455.
3) UTP => CTP. ATP + UTP + Ammonia <=> ADP + Orthophosphate + CTP (R00571, EC 6.3.4.2). Catalysed by CTP synthase: C1I64_09545. Alternatively: ATP + UTP + L-Glutamine + H2O <=> ADP + Orthophosphate + CTP + L-Glutamate (R00573, EC 6.3.4.2). Catalysed by CTP synthase: C1I64_09545.
4) CTP <=> CDP. ATP + CDP <=> ADP + CTP (R00570, EC 2.7.4.6). Catalysed by nucleoside-diphosphate kinase: C1I64_05455.

## Reaction sequence 3
1) L-Aspartate => Iminoaspartate. L-Aspartate + Oxygen <=> Iminoaspartate + Hydrogen peroxide (R00481, EC 1.4.3.16). Catalysed by L-aspartate oxidase: nadB (C1I64_02990).
2) Iminoaspartate => Quinolinate. Quinolinate + 2 H2O + Orthophosphate <=> Iminoaspartate + Glycerone phosphate (R04292, EC 2.5.1.72). Catalysed by quinolinate synthase: C1I64_02995.
3) Quinolinate => Nicotinate D-ribonucleotide. Nicotinate D-ribonucleotide + Diphosphate + CO2 <=> Quinolinate + 5-Phospho-alpha-D-ribose 1-diphosphate (R03348, EC 2.4.2.19). Catalysed by nicotinate-nucleotide pyrophosphorylase (carboxylating): C1I64_02985.
4) Nicotinate D-ribonucleotide => Deamino-NAD+. ATP + Nicotinate D-ribonucleotide <=> Diphosphate + Deamino-NAD+ (R03005, EC 2.7.7.18). Catalysed by nicotinate-nucleotide adenylyltransferase: C1I64_05500.
5) Deamino-NAD+ => NAD+. ATP + Deamino-NAD+ + Ammonia <=> AMP + Diphosphate + NAD+ (R00189, EC 6.3.1.5). Catalysed by NAD+ synthase: C1I64_15795.

## Reaction sequence 4
1) Pantothenate => D-4'-Phosphopantothenate. ATP + Pantothenate <=> ADP + D-4'-Phosphopantothenate (R03018, EC 2.7.1.33). Catalysed by type I pantothenate kinase: C1I64_00990.
2) D-4'-Phosphopantothenate => (R)-4'-Phosphopantothenoyl-L-cysteine. CTP + D-4'-Phosphopantothenate + L-Cysteine <=> CMP + Diphosphate + (R)-4'-Phosphopantothenoyl-L-cysteine (R04231, EC 6.3.2.5). Catalysed by phosphopantothenoylcysteine decarboxylase / phosphopantothenate---cysteine ligase: coaBC (C1I64_08355).
3) (R)-4'-Phosphopantothenoyl-L-cysteine => Pantetheine 4'-phosphate. (R)-4'-Phosphopantothenoyl-L-cysteine <=> Pantetheine 4'-phosphate + CO2 (R03269, EC 4.1.1.36). Catalysed by phosphopantothenoylcysteine decarboxylase / phosphopantothenate---cysteine ligase: coaBC.
4) Pantetheine 4'-phosphate => Dephospho-CoA. ATP + Pantetheine 4'-phosphate <=> Diphosphate + Dephospho-CoA (R03035, EC 2.7.7.3). Catalysed by pantetheine-phosphate adenylyltransferase: C1I64_03765.
5) Dephospho-CoA => CoA. ATP + Dephospho-CoA <=> ADP + CoA (R00130, EC 2.7.1.24). Catalysed by dephospho-CoA kinase: C1I64_08155.

## Reaction sequence 5
1) IMP => N6-(1,2-Dicarboxyethyl)-AMP. GTP + IMP + L-Aspartate <=> GDP + Orthophosphate + N6-(1,2-Dicarboxyethyl)-AMP (R01135, EC 6.3.4.4). Catalysed by adenylosuccinate synthase: C1I64_15605.
2) N6-(1,2-Dicarboxyethyl)-AMP => AMP. N6-(1,2-Dicarboxyethyl)-AMP <=> Fumarate + AMP (R01083, EC 4.3.2.2). Catalysed by adenylosuccinate lyase: C1I64_18730.
3) AMP => ADP. ATP + AMP <=> 2 ADP (R00127, EC 2.7.4.3). Catalysed by adenylate kinase: C1I64_00870.
4) ADP => ATP. ATP + NDP <=> ADP + Nucleoside triphosphate (R00331, EC 2.7.4.6). Catalysed by nucleoside-diphosphate kinase: C1I64_05455.

## Reaction sequence 6
1) Octanoyl-[acp] => [Lipoyl-carrier protein E2]-N6-octanoyl-L-lysine. Octanoyl-[acp] + Lipoyl-carrier protein E2 <=> [Lipoyl-carrier protein E2]-N6-octanoyl-L-lysine + Acyl-carrier protein (R12427, EC 2.3.1.181). Catalysed by lipoyl(octanoyl) transferase: C1I64_04545.
2) [Lipoyl-carrier protein E2]-N6-octanoyl-L-lysine => Enzyme N6-(dihydrolipoyl)lysine. [Lipoyl-carrier protein E2]-N6-octanoyl-L-lysine + [Fe-S] cluster scaffold protein carrying a [4Fe-4S]2+ cluster + 2 S-Adenosyl-L-methionine + 2 Reduced [2Fe-2S] ferredoxin + 8 H+ <=> Enzyme N6-(dihydrolipoyl)lysine + [Fe-S] cluster scaffold protein + 2 Hydrogen sulfide + 4 Fe2+ + 2 L-Methionine + 2 5'-Deoxyadenosine + 2 Oxidized [2Fe-2S] ferredoxin (R12423, EC 2.8.1.8). Catalysed by lipoyl synthase: lipA (C1I64_04540).
3) From the substrate of step 1: Octanoyl-[acp] => [Glycine cleavage system H]-N6-octanoyl-L-lysine. Octanoyl-[acp] + Glycine cleavage system H <=> [Glycine cleavage system H]-N6-octanoyl-L-lysine + Acyl-carrier protein (R12428, EC 2.3.1.181). Catalysed by lipoyl(octanoyl) transferase: C1I64_04545.
4) [Glycine cleavage system H]-N6-octanoyl-L-lysine => Dihydrolipoylprotein. [Glycine cleavage system H]-N6-octanoyl-L-lysine + [Fe-S] cluster scaffold protein carrying a [4Fe-4S]2+ cluster + 2 S-Adenosyl-L-methionine + 2 Reduced [2Fe-2S] ferredoxin + 8 H+ <=> Dihydrolipoylprotein + [Fe-S] cluster scaffold protein + 2 Hydrogen sulfide + 4 Fe2+ + 2 L-Methionine + 2 5'-Deoxyadenosine + 2 Oxidized [2Fe-2S] ferredoxin (R12424, EC 2.8.1.8). Catalysed by lipoyl synthase: lipA.

## Reaction sequence 7 (genes listed for only part of it)
1) L-Glutamate => L-Glutamyl-tRNA(Glu). tRNA(Glu) + L-Glutamate + ATP <=> L-Glutamyl-tRNA(Glu) + Diphosphate + AMP (R05578, EC 6.1.1.17). Catalysed by glutamyl-tRNA synthetase: C1I64_10160.
2) L-Glutamyl-tRNA(Glu) => (S)-4-Amino-5-oxopentanoate. L-Glutamyl-tRNA(Glu) + NADPH + H+ <=> (S)-4-Amino-5-oxopentanoate + tRNA(Glu) + NADP+ (R04109, EC 1.2.1.70). Catalysed by glutamyl-tRNA reductase: C1I64_19675.
3) (S)-4-Amino-5-oxopentanoate => 5-Aminolevulinate. 5-Aminolevulinate <=> (S)-4-Amino-5-oxopentanoate (R02272, EC 5.4.3.8). Catalysed by glutamate-1-semialdehyde 2,1-aminomutase: hemL (C1I64_19735).
4) 5-Aminolevulinate => Porphobilinogen. 2 5-Aminolevulinate <=> Porphobilinogen + 2 H2O (R00036, EC 4.2.1.24). Catalysed by porphobilinogen synthase: C1I64_19730.
5) Porphobilinogen => Hydroxymethylbilane. 4 Porphobilinogen + H2O <=> Hydroxymethylbilane + 4 Ammonia (R00084, EC 2.5.1.61). Catalysed by hydroxymethylbilane synthase: C1I64_19715.
6) Hydroxymethylbilane => Uroporphyrinogen III. Hydroxymethylbilane <=> Uroporphyrinogen III + H2O (R03165, EC 4.2.1.75). Catalysed by uroporphyrinogen-III synthase: C1I64_11860, C1I64_19720.
7) Uroporphyrinogen III => Coproporphyrinogen III. Uroporphyrinogen III <=> Coproporphyrinogen III + 4 CO2 (R03197, EC 4.1.1.37). Catalysed by uroporphyrinogen decarboxylase: C1I64_19680.
8) Coproporphyrinogen III => Protoporphyrinogen IX. Reaction R03220 or R06895. No gene is listed for this step.
9) Protoporphyrinogen IX => Protoporphyrin. Protoporphyrinogen IX + 3 Oxygen <=> Protoporphyrin + 3 Hydrogen peroxide (R03222, EC 1.3.3.4). Catalysed by protoporphyrinogen/coproporphyrinogen III oxidase: hemG (C1I64_19685).
10) Protoporphyrin => Heme. Protoporphyrin + Fe2+ <=> Heme + 2 H+ (R00310, EC 4.98.1.1). Catalysed by protoporphyrin/coproporphyrin ferrochelatase: C1I64_19710.

## Reaction sequence 8 (genes listed for only part of it)
1) L-Glutamyl-tRNA(Glu) => (S)-4-Amino-5-oxopentanoate. Reaction R04109 (C1I64_19675), as in step 2 of reaction sequence 7.
2) (S)-4-Amino-5-oxopentanoate => 5-Aminolevulinate. Reaction R02272 (hemL), as in step 3 of reaction sequence 7.
3) 5-Aminolevulinate => Porphobilinogen. Reaction R00036 (C1I64_19730), as in step 4 of reaction sequence 7.
4) Porphobilinogen => Hydroxymethylbilane. Reaction R00084 (C1I64_19715), as in step 5 of reaction sequence 7.
5) Hydroxymethylbilane => Uroporphyrinogen III. Reaction R03165 (C1I64_11860, C1I64_19720), as in step 6 of reaction sequence 7.
6) Uroporphyrinogen III => Coproporphyrinogen III. Reaction R03197 (C1I64_19680), as in step 7 of reaction sequence 7.
7) Coproporphyrinogen III => Coproporphyrin III. Coproporphyrinogen III + 3 Oxygen <=> Coproporphyrin III + 3 Hydrogen peroxide (R04178, EC 1.3.3.15). Catalysed by protoporphyrinogen/coproporphyrinogen III oxidase: hemG.
8) Coproporphyrin III => Fe-coproporphyrin III. Fe-coproporphyrin III + 2 H+ <=> Coproporphyrin III + Fe2+ (R11329, EC 4.99.1.9). Catalysed by protoporphyrin/coproporphyrin ferrochelatase: C1I64_19710.
9) Fe-coproporphyrin III => Heme. Reaction R11522. No gene is listed for this step.

## Reaction sequence 9 (genes listed for only part of it)
1) Chorismate <=> Isochorismate (R01717, EC 5.4.4.2). Catalysed by menaquinone-specific isochorismate synthase: C1I64_12410.
2) Isochorismate => 2-Succinyl-5-enolpyruvyl-6-hydroxy-3-cyclohexene-1-carboxylate. Isochorismate + 2-Oxoglutarate <=> 2-Succinyl-5-enolpyruvyl-6-hydroxy-3-cyclohexene-1-carboxylate + CO2 (R08165, EC 2.2.1.9). Catalysed by 2-succinyl-5-enolpyruvyl-6-hydroxy-3-cyclohexene-1-carboxylate synthase: menD (C1I64_12415).
3) 2-Succinyl-5-enolpyruvyl-6-hydroxy-3-cyclohexene-1-carboxylate => (1R,6R)-6-Hydroxy-2-succinylcyclohexa-2,4-diene-1-carboxylate. Reaction R08166. No gene is listed for this step.
4) (1R,6R)-6-Hydroxy-2-succinylcyclohexa-2,4-diene-1-carboxylate => 2-Succinylbenzoate. 2-Succinylbenzoate + H2O <=> (1R,6R)-6-Hydroxy-2-succinylcyclohexa-2,4-diene-1-carboxylate (R04031, EC 4.2.1.113). Catalysed by o-succinylbenzoate synthase: C1I64_12465.
5) 2-Succinylbenzoate => 2-Succinylbenzoyl-CoA. ATP + 2-Succinylbenzoate + CoA <=> AMP + Diphosphate + 2-Succinylbenzoyl-CoA (R04030, EC 6.2.1.26). Catalysed by o-succinylbenzoate---CoA ligase: C1I64_12435.
6) 2-Succinylbenzoyl-CoA => 1,4-Dihydroxy-2-naphthoyl-CoA. 2-Succinylbenzoyl-CoA <=> 1,4-Dihydroxy-2-naphthoyl-CoA + H2O (R07263, EC 4.1.3.36). Catalysed by naphthoate synthase: C1I64_12440.
7) 1,4-Dihydroxy-2-naphthoyl-CoA => 1,4-Dihydroxy-2-naphthoate. Reaction R07262. No gene is listed for this step.
8) 1,4-Dihydroxy-2-naphthoate + all-trans-Polyprenyl diphosphate => Demethylmenaquinol. all-trans-Polyprenyl diphosphate + 1,4-Dihydroxy-2-naphthoate <=> Demethylmenaquinol + Diphosphate + CO2 (R10757, EC 2.5.1.74). Catalysed by 1,4-dihydroxy-2-naphthoate polyprenyltransferase: C1I64_12430.
9) Demethylmenaquinol => Menaquinol. Demethylmenaquinol + S-Adenosyl-L-methionine <=> Menaquinol + S-Adenosyl-L-homocysteine (R09736, EC 2.1.1.163). Catalysed by demethylmenaquinone methyltransferase / 2-methoxy-6-polyprenyl-1,4-benzoquinol methylase: C1I64_12405.

## Reaction sequence 10
1) L-Glutamine => Carbamoyl phosphate. 2 ATP + L-Glutamine + HCO3- + H2O <=> 2 ADP + Orthophosphate + L-Glutamate + Carbamoyl phosphate (R00575, EC 6.3.5.5). Catalysed by carbamoyl-phosphate synthase large subunit: carB (C1I64_08375); carbamoyl-phosphate synthase small subunit: C1I64_08380.
2) Carbamoyl phosphate => N-Carbamoyl-L-aspartate. Carbamoyl phosphate + L-Aspartate <=> Orthophosphate + N-Carbamoyl-L-aspartate (R01397, EC 2.1.3.2). Catalysed by aspartate carbamoyltransferase catalytic subunit: C1I64_08395.
3) N-Carbamoyl-L-aspartate => (S)-Dihydroorotate. (S)-Dihydroorotate + H2O <=> N-Carbamoyl-L-aspartate (R01993, EC 3.5.2.3). Catalysed by dihydroorotase: C1I64_08390.
4) (S)-Dihydroorotate => Orotate. (S)-Dihydroorotate + Quinone <=> Orotate + Hydroquinone (R01868, EC 1.3.5.2). Catalysed by dihydroorotate dehydrogenase: C1I64_08815.
5) Orotate + 5-Phospho-alpha-D-ribose 1-diphosphate => Orotidine 5'-phosphate. Orotidine 5'-phosphate + Diphosphate <=> Orotate + 5-Phospho-alpha-D-ribose 1-diphosphate (R01870, EC 2.4.2.10). Catalysed by orotate phosphoribosyltransferase: C1I64_15655.
6) Orotidine 5'-phosphate => UMP. Orotidine 5'-phosphate <=> UMP + CO2 (R00965, EC 4.1.1.23). Catalysed by orotidine-5'-phosphate decarboxylase: pyrF (C1I64_08370).

## Reaction sequence 11 (genes listed for only part of it)
1) D-Glucose 1-phosphate => UDP-glucose. UTP + D-Glucose 1-phosphate <=> Diphosphate + UDP-glucose (R00289, EC 2.7.7.9). Catalysed by UTP--glucose-1-phosphate uridylyltransferase: galU (C1I64_01900).
2) UDP-glucose => UDP-glucuronate. UDP-glucose + H2O + 2 NAD+ <=> UDP-glucuronate + 2 NADH + 2 H+ (R00286, EC 1.1.1.22). Catalysed by UDPglucose 6-dehydrogenase: C1I64_11430.
3) UDP-glucuronate => beta-D-Glucuronoside. Reaction R01383. No gene is listed for this step.
4) beta-D-Glucuronoside => D-Glucuronate. H2O + beta-D-Glucuronoside <=> D-Glucuronate + Alcohol (R01478, EC 3.2.1.31). Catalysed by beta-glucuronidase: C1I64_06395.
5) D-Glucuronate => L-Gulonate. L-Gulonate + NADP+ <=> D-Glucuronate + NADPH + H+ (R01481, EC 1.1.1.2). Catalysed by alcohol dehydrogenase (NADP+): C1I64_14640.
6) L-Gulonate => L-Gulono-1,4-lactone. L-Gulono-1,4-lactone + H2O <=> L-Gulonate (R02933, EC 3.1.1.17). Catalysed by gluconolactonase: C1I64_06765.
7) L-Gulono-1,4-lactone => Ascorbate. Reaction R03184 then R00647 or R10053. No gene is listed for this step.

## Reaction sequence 12 (genes listed for only part of it)
1) L-Tryptophan => L-Formylkynurenine. Reaction R00678. No gene is listed for this step.
2) L-Formylkynurenine => L-Kynurenine. L-Formylkynurenine + H2O <=> Formate + L-Kynurenine (R01959, EC 3.5.1.9). Catalysed by arylformamidase: C1I64_17410.
3) L-Kynurenine => 3-Hydroxy-L-kynurenine. Reaction R01960. No gene is listed for this step.
4) 3-Hydroxy-L-kynurenine => 3-Hydroxyanthranilate. 3-Hydroxy-L-kynurenine + H2O <=> 3-Hydroxyanthranilate + L-Alanine (R02668, EC 3.7.1.3). Catalysed by kynureninase: C1I64_18330.
5) 3-Hydroxyanthranilate => 2-Amino-3-carboxymuconate semialdehyde. Reaction R02665. No gene is listed for this step.
6) 2-Amino-3-carboxymuconate semialdehyde => Quinolinate. Quinolinate + H2O <=> 2-Amino-3-carboxymuconate semialdehyde (R04293). Non-enzymatic.
7) Quinolinate => Nicotinate D-ribonucleotide. Reaction R03348 (C1I64_02985), as in step 3 of reaction sequence 3.
8) Nicotinate D-ribonucleotide => Deamino-NAD+. Reaction R03005 (C1I64_05500), as in step 4 of reaction sequence 3.
9) Deamino-NAD+ => NAD+. Reaction R00189 (C1I64_15795), as in step 5 of reaction sequence 3.

## Reaction sequence 13 (genes listed for only part of it)
1) L-Valine <=> 3-Methyl-2-oxobutanoic acid. L-Valine + 2-Oxoglutarate <=> 3-Methyl-2-oxobutanoic acid + L-Glutamate (R01214, EC 2.6.1.42). Catalysed by branched-chain amino acid aminotransferase: C1I64_10295.
2) 3-Methyl-2-oxobutanoic acid => 2-Dehydropantoate. 5,10-Methylenetetrahydrofolate + 3-Methyl-2-oxobutanoic acid + H2O <=> Tetrahydrofolate + 2-Dehydropantoate (R01226, EC 2.1.2.11). Catalysed by 3-methyl-2-oxobutanoate hydroxymethyltransferase: panB (C1I64_05550).
3) 2-Dehydropantoate => (R)-Pantoate. (R)-Pantoate + NADP+ <=> 2-Dehydropantoate + NADPH + H+ (R02472, EC 1.1.1.169). Catalysed by 2-dehydropantoate 2-reductase: C1I64_03525, C1I64_07395, C1I64_09210.
4) New starting compound: L-Aspartate => beta-Alanine. Reaction R00489. No gene is listed for this step.
5) (R)-Pantoate + beta-Alanine => Pantothenate. ATP + (R)-Pantoate + beta-Alanine <=> AMP + Diphosphate + Pantothenate (R02473, EC 6.3.2.1). Catalysed by pantoate--beta-alanine ligase: C1I64_13600.

## Reaction sequence 14 (genes listed for only part of it)
1) 5-Amino-6-(1-D-ribitylamino)uracil => 5-Amino-5-(4-hydroxybenzyl)-6-(D-ribitylimino)-5,6-dihydrouracil. Reaction R12161. No gene is listed for this step.
2) 5-Amino-5-(4-hydroxybenzyl)-6-(D-ribitylimino)-5,6-dihydrouracil => 7,8-Didemethyl-8-hydroxy-5-deazariboflavin. Reaction R12162. No gene is listed for this step.
3) New starting compound: (2S)-2-Phospholactate => (2S)-Lactyl-2-diphospho-5'-guanosine. (2S)-2-Phospholactate + GTP <=> (2S)-Lactyl-2-diphospho-5'-guanosine + Diphosphate (R09397, EC 2.7.7.68). Catalysed by 2-phospho-L-lactate/phosphoenolpyruvate guanylyltransferase: cofC (C1I64_03775).
4) (2S)-Lactyl-2-diphospho-5'-guanosine + 7,8-Didemethyl-8-hydroxy-5-deazariboflavin => Coenzyme F420-0. 7,8-Didemethyl-8-hydroxy-5-deazariboflavin + (2S)-Lactyl-2-diphospho-5'-guanosine <=> Coenzyme F420-0 + GMP (R09398, EC 2.7.8.28). Catalysed by LPPG:FO 2-phospho-L-lactate transferase: C1I64_04310.
5) Coenzyme F420-0 => Coenzyme F420-1. Coenzyme F420-0 + GTP + L-Glutamate <=> Coenzyme F420-1 + GDP + Orthophosphate (R09399, EC 6.3.2.31). Catalysed by coenzyme F420-0:L-glutamate ligase / coenzyme F420-1:gamma-L-glutamate ligase: cofE (C1I64_03770).
6) Coenzyme F420-1 => Coenzyme F420. Coenzyme F420-1 + GTP + L-Glutamate <=> Coenzyme F420 + GDP + Orthophosphate (R09400, EC 6.3.2.34). Catalysed by coenzyme F420-0:L-glutamate ligase / coenzyme F420-1:gamma-L-glutamate ligase: cofE.

## Reaction sequence 15 (genes listed for only part of it)
1) GTP => (8S)-3',8-Cyclo-7,8-dihydroguanosine 5'-triphosphate. GTP + S-Adenosyl-L-methionine + Reduced acceptor <=> (8S)-3',8-Cyclo-7,8-dihydroguanosine 5'-triphosphate + 5'-Deoxyadenosine + L-Methionine + Acceptor (R09394, EC 4.1.99.22). Catalysed by GTP 3',8-cyclase: C1I64_04510.
2) (8S)-3',8-Cyclo-7,8-dihydroguanosine 5'-triphosphate => Precursor Z. (8S)-3',8-Cyclo-7,8-dihydroguanosine 5'-triphosphate + H2O <=> Precursor Z + Diphosphate (R11372, EC 4.6.1.17). Catalysed by cyclic pyranopterin monophosphate synthase: moaC (C1I64_04500).
3) Precursor Z => Molybdopterin. Precursor Z + 2 Thiocarboxy-[sulfur-carrier protein] <=> Molybdopterin + 2 Sulfur-carrier protein (R09395, EC 2.8.1.12). Catalysed by molybdopterin synthase catalytic subunit: C1I64_04490.
4) Molybdopterin => Adenylated molybdopterin. Reaction R09726. No gene is listed for this step.
5) Adenylated molybdopterin => Molybdoenzyme molybdenum cofactor. Adenylated molybdopterin + Molybdate <=> Molybdoenzyme molybdenum cofactor + AMP + H2O (R09735, EC 2.10.1.1). Catalysed by molybdopterin molybdotransferase: C1I64_04505, C1I64_11510.

## Reaction sequence 16 (genes listed for only part of it)
1) Tetrahydrofolate => 5,10-Methylenetetrahydrofolate. 5,10-Methylenetetrahydrofolate + Glycine + H2O <=> Tetrahydrofolate + L-Serine (R00945, EC 2.1.2.1). Catalysed by glycine hydroxymethyltransferase: C1I64_01290.
2) 5,10-Methylenetetrahydrofolate <=> 5,10-Methenyltetrahydrofolate. 5,10-Methylenetetrahydrofolate + NADP+ <=> 5,10-Methenyltetrahydrofolate + NADPH (R01220, EC 1.5.1.5). Catalysed by methylenetetrahydrofolate dehydrogenase (NADP+) / methenyltetrahydrofolate cyclohydrolase: C1I64_01295.
3) 5,10-Methenyltetrahydrofolate <=> 10-Formyltetrahydrofolate. 5,10-Methenyltetrahydrofolate + H2O <=> 10-Formyltetrahydrofolate + H+ (R01655, EC 3.5.4.9). Catalysed by methylenetetrahydrofolate dehydrogenase (NADP+) / methenyltetrahydrofolate cyclohydrolase: C1I64_01295.
4) 10-Formyltetrahydrofolate => Tetrahydrofolate. Reaction R00943. No gene is listed for this step.

## Reaction sequence 17 (genes listed for only part of it)
1) Glycine + NAD+ => ADP-5-ethyl-4-methylthiazole-2-carboxylate. Reaction R12026. No gene is listed for this step.
2) ADP-5-ethyl-4-methylthiazole-2-carboxylate => 2-(2-Carboxy-4-methylthiazol-5-yl)ethyl phosphate. Reaction R10711. No gene is listed for this step.
3) New starting compound: Aminoimidazole ribotide => 4-Amino-2-methyl-5-(phosphooxymethyl)pyrimidine. Reaction R03472. No gene is listed for this step.
4) 4-Amino-2-methyl-5-(phosphooxymethyl)pyrimidine => 4-Amino-5-hydroxymethyl-2-methylpyrimidine diphosphate. ATP + 4-Amino-2-methyl-5-(phosphooxymethyl)pyrimidine <=> ADP + 4-Amino-5-hydroxymethyl-2-methylpyrimidine diphosphate (R04509, EC 2.7.4.7). Catalysed by hydroxymethylpyrimidine/phosphomethylpyrimidine kinase: thiD (C1I64_03585).
5) 4-Amino-5-hydroxymethyl-2-methylpyrimidine diphosphate + 2-(2-Carboxy-4-methylthiazol-5-yl)ethyl phosphate => Thiamin monophosphate. 4-Amino-5-hydroxymethyl-2-methylpyrimidine diphosphate + 2-(2-Carboxy-4-methylthiazol-5-yl)ethyl phosphate <=> Thiamin monophosphate + Diphosphate + CO2 (R10712, EC 2.5.1.3). Catalysed by thiamine-phosphate pyrophosphorylase: thiE (C1I64_03590).
6) Thiamin monophosphate => Thiamin diphosphate. ATP + Thiamin monophosphate <=> ADP + Thiamin diphosphate (R00617, EC 2.7.4.16). Catalysed by thiamine-monophosphate kinase: thiL (C1I64_03735).

## Further reactions
- Uroporphyrinogen III => Precorrin 2. 2 S-Adenosyl-L-methionine + Uroporphyrinogen III <=> 2 S-Adenosyl-L-homocysteine + Precorrin 2 (R03194, EC 2.1.1.107). Catalysed by uroporphyrin-III C-methyltransferase: cobA (C1I64_11865).
- Malonyl-[acp] methyl ester => 3-Ketoglutaryl-[acp] methyl ester. Malonyl-[acp] methyl ester + Malonyl-[acyl-carrier protein] <=> 3-Ketoglutaryl-[acp] methyl ester + CO2 + Acyl-carrier protein (R10115, EC 2.3.1.179). Catalysed by 3-oxoacyl-[acyl-carrier-protein] synthase II: C1I64_04240.
- 3-Ketoglutaryl-[acp] methyl ester => 3-Hydroxyglutaryl-[acp] methyl ester. 3-Ketoglutaryl-[acp] methyl ester + NADPH + H+ <=> 3-Hydroxyglutaryl-[acp] methyl ester + NADP+ (R10116, EC 1.1.1.100). Catalysed by 3-oxoacyl-[acyl-carrier protein] reductase: C1I64_06550, C1I64_07365, C1I64_16020, C1I64_19005.
- Glutaryl-[acp] methyl ester => 3-Ketopimeloyl-[acp] methyl ester. Glutaryl-[acp] methyl ester + Malonyl-[acyl-carrier protein] <=> 3-Ketopimeloyl-[acp] methyl ester + CO2 + Acyl-carrier protein (R10119, EC 2.3.1.179). Catalysed by 3-oxoacyl-[acyl-carrier-protein] synthase II: C1I64_04240.
- 3-Ketopimeloyl-[acp] methyl ester => 3-Hydroxypimeloyl-[acp] methyl ester. 3-Ketopimeloyl-[acp] methyl ester + NADPH + H+ <=> 3-Hydroxypimeloyl-[acp] methyl ester + NADP+ (R10120, EC 1.1.1.100). Catalysed by 3-oxoacyl-[acyl-carrier protein] reductase: C1I64_06550, C1I64_07365, C1I64_16020, C1I64_19005.
- 4-Hydroxy-3-polyprenylbenzoate => 2-Polyprenylphenol. 2-Polyprenylphenol + CO2 <=> 4-Hydroxy-3-polyprenylbenzoate (R04985, EC 4.1.1.98). Catalysed by flavin prenyltransferase: C1I64_15415.
- 2-Methoxy-6-all-trans-polyprenyl-1,4-benzoquinol => 5-Methoxy-2-methyl-3-(all-trans-polyprenyl)benzene-1,4-diol. S-Adenosyl-L-methionine + 2-Methoxy-6-all-trans-polyprenyl-1,4-benzoquinol <=> S-Adenosyl-L-homocysteine + 5-Methoxy-2-methyl-3-(all-trans-polyprenyl)benzene-1,4-diol (R09737, EC 2.1.1.201). Catalysed by demethylmenaquinone methyltransferase / 2-methoxy-6-polyprenyl-1,4-benzoquinol methylase: C1I64_12405.
- D-Fructose 6-phosphate => D-Mannose 6-phosphate. D-Mannose 6-phosphate <=> D-Fructose 6-phosphate (R00772, EC 5.3.1.8). Catalysed by mannose-6-phosphate isomerase: manA (C1I64_02465).
- 7,8-Dihydroneopterin => 6-(Hydroxymethyl)-7,8-dihydropterin. 7,8-Dihydroneopterin <=> Glycolaldehyde + 6-(Hydroxymethyl)-7,8-dihydropterin (R03504, EC 4.1.2.25). Catalysed by 7,8-dihydroneopterin aldolase/epimerase/oxygenase: folB (C1I64_13630).
- 6-(Hydroxymethyl)-7,8-dihydropterin => Dihydropteroate. 6-(Hydroxymethyl)-7,8-dihydropterin + 4-Aminobenzoate <=> Dihydropteroate + H2O (R03066, EC 2.5.1.15). Catalysed by dihydropteroate synthase: folP (C1I64_08685), folP (C1I64_13635).
- 6-Hydroxymethyl-7,8-dihydropterin diphosphate => Dihydropteroate. 6-Hydroxymethyl-7,8-dihydropterin diphosphate + 4-Aminobenzoate <=> Diphosphate + Dihydropteroate (R03067, EC 2.5.1.15). Catalysed by dihydropteroate synthase: folP.
- Dihydropteroate => Dihydrofolate. ATP + Dihydropteroate + L-Glutamate <=> ADP + Orthophosphate + Dihydrofolate (R02237, EC 6.3.2.12, 6.3.2.17). Catalysed by dihydrofolate synthase / folylpolyglutamate synthase: C1I64_05445.
- 2-Oxo-3-hydroxy-4-phosphobutanoate <=> O-Phospho-4-hydroxy-L-threonine. O-Phospho-4-hydroxy-L-threonine + 2-Oxoglutarate <=> 2-Oxo-3-hydroxy-4-phosphobutanoate + L-Glutamate (R05085, EC 2.6.1.52). Catalysed by phosphoserine aminotransferase: C1I64_01620.
- Pyridoxine phosphate => Pyridoxal phosphate. Pyridoxine phosphate + Oxygen <=> Hydrogen peroxide + Pyridoxal phosphate (R00278, EC 1.4.3.5). Catalysed by pyridoxamine 5'-phosphate oxidase: C1I64_08190.
- Thiamin monophosphate => Thiamine. Thiamin monophosphate + H2O <=> Thiamine + Orthophosphate (R02135, EC 3.1.3.1). Catalysed by alkaline phosphatase: C1I64_05880.
- 6-Amino-6-deoxyfutalosine => Futalosine. 6-Amino-6-deoxyfutalosine + H2O <=> Futalosine + Ammonia (R10695, EC 3.5.4.40). Catalysed by aminodeoxyfutalosine deaminase: C1I64_16490.
- D-Ribose 5-phosphate + D-Glyceraldehyde 3-phosphate + L-Glutamine => Pyridoxal phosphate. D-Ribose 5-phosphate + D-Glyceraldehyde 3-phosphate + L-Glutamine <=> Pyridoxal phosphate + L-Glutamate + 3 H2O + Orthophosphate (R10089, EC 4.3.3.6). Catalysed by pyridoxal 5'-phosphate synthase pdxS subunit: C1I64_08575; pyridoxal 5'-phosphate synthase pdxT subunit: C1I64_08570.
- 7,8-Dihydroneopterin 3'-triphosphate => 7,8-Dihydroneopterin. 7,8-Dihydroneopterin 3'-triphosphate + 3 H2O <=> 7,8-Dihydroneopterin + 3 Orthophosphate (R04620, EC 3.1.3.1). Catalysed by alkaline phosphatase: C1I64_05880.
- Chorismate => 4-Amino-4-deoxychorismate. Chorismate + L-Glutamine <=> 4-Amino-4-deoxychorismate + L-Glutamate (R01716, EC 2.6.1.85). Catalysed by para-aminobenzoate synthetase component II: C1I64_16205; para-aminobenzoate synthetase component I: C1I64_03915.
- 4-Amino-4-deoxychorismate => 4-Aminobenzoate. 4-Amino-4-deoxychorismate <=> 4-Aminobenzoate + Pyruvate (R05553, EC 4.1.3.38). Catalysed by 4-amino-4-deoxychorismate lyase: C1I64_03780, C1I64_09035.
- Phylloquinone => Phylloquinol. Phylloquinone + NADH + H+ <=> Phylloquinol + NAD+ (R03816, EC 1.6.5.2). Catalysed by NAD(P)H dehydrogenase (quinone): C1I64_06065, C1I64_16725; NAD(P)H dehydrogenase (quinone): C1I64_06185, C1I64_12350, C1I64_15895.
- Heme => Heme O. Heme + H2O + trans,trans-Farnesyl diphosphate <=> Heme O + Diphosphate (R07411, EC 2.5.1.141). Catalysed by heme o synthase: C1I64_08060.
- Heme O => Heme A. Heme O + H2O + 2 Acceptor <=> Heme A + 2 Reduced acceptor (R07412, EC 1.17.99.9). Catalysed by heme a synthase: C1I64_08055.
- GTP => 7,8-Dihydroneopterin 3'-triphosphate. GTP + H2O <=> 7,8-Dihydroneopterin 3'-triphosphate + Formate (R00424, EC 3.5.4.16). Catalysed by GTP cyclohydrolase IA: C1I64_13640.
- 4-Methyl-5-(2-phosphooxyethyl)thiazole + 4-Amino-5-hydroxymethyl-2-methylpyrimidine diphosphate => Thiamin monophosphate. 4-Amino-5-hydroxymethyl-2-methylpyrimidine diphosphate + 4-Methyl-5-(2-phosphooxyethyl)thiazole <=> Diphosphate + Thiamin monophosphate (R03223, EC 2.5.1.3). Catalysed by thiamine-phosphate pyrophosphorylase: thiE.
- Menaquinone => Menaquinol. Menaquinone + H+ + NADH <=> Menaquinol + NAD+ (R02964, EC 1.6.5.2). Catalysed by NAD(P)H dehydrogenase (quinone): C1I64_06065, C1I64_16725; NAD(P)H dehydrogenase (quinone): C1I64_06185, C1I64_12350, C1I64_15895.
- NAD+ => NADP+. ATP + NAD+ <=> ADP + NADP+ (R00104, EC 2.7.1.23). Catalysed by NAD+ kinase: C1I64_09555.
- Tetrahydrofolate <=> THF-L-glutamate. ATP + Tetrahydrofolate + L-Glutamate <=> ADP + Orthophosphate + THF-L-glutamate (R00942, EC 6.3.2.17). Catalysed by dihydrofolate synthase / folylpolyglutamate synthase: C1I64_05445.
- 4-Amino-5-hydroxymethyl-2-methylpyrimidine => 4-Amino-2-methyl-5-(phosphooxymethyl)pyrimidine. ATP + 4-Amino-5-hydroxymethyl-2-methylpyrimidine <=> ADP + 4-Amino-2-methyl-5-(phosphooxymethyl)pyrimidine (R03471, EC 2.7.1.49). Catalysed by hydroxymethylpyrimidine/phosphomethylpyrimidine kinase: thiD.
- 5-(2-Hydroxyethyl)-4-methylthiazole => 4-Methyl-5-(2-phosphooxyethyl)thiazole. ATP + 5-(2-Hydroxyethyl)-4-methylthiazole <=> ADP + 4-Methyl-5-(2-phosphooxyethyl)thiazole (R04448, EC 2.7.1.50). Catalysed by hydroxyethylthiazole kinase: C1I64_03595.
- Enzyme N6-(dihydrolipoyl)lysine <=> Enzyme N6-(lipoyl)lysine. Enzyme N6-(dihydrolipoyl)lysine + NAD+ <=> Enzyme N6-(lipoyl)lysine + NADH + H+ (R07618, EC 1.8.1.4). Catalysed by dihydrolipoyl dehydrogenase: lpdA (C1I64_05590), lpdA (C1I64_15755).
- L-Methionine => S-Adenosyl-L-methionine. Orthophosphate + Diphosphate + S-Adenosyl-L-methionine <=> ATP + L-Methionine + H2O (R00177, EC 2.5.1.6). Catalysed by S-adenosylmethionine synthetase: C1I64_08350.
- Nicotinamide => Nicotinate. Nicotinamide + H2O <=> Nicotinate + Ammonia (R01268, EC 3.5.1.19). Catalysed by nicotinamidase/pyrazinamidase: C1I64_11330.
- Nicotinate => Nicotinate D-ribonucleotide. Nicotinate D-ribonucleotide + Diphosphate + ADP + Orthophosphate <=> Nicotinate + 5-Phospho-alpha-D-ribose 1-diphosphate + ATP + H2O + H+ (R01724, EC 6.3.4.21). Catalysed by nicotinate phosphoribosyltransferase: C1I64_10525.
- L-Cysteine => [Enzyme]-S-sulfanylcysteine. [Enzyme]-cysteine + L-Cysteine <=> [Enzyme]-S-sulfanylcysteine + L-Alanine (R07460, EC 2.8.1.7). Catalysed by cysteine desulfurase: C1I64_02980, C1I64_05090.
- Octanoic acid => [Lipoyl-carrier protein E2]-N6-octanoyl-L-lysine. ATP + Octanoic acid + Lipoyl-carrier protein E2 <=> [Lipoyl-carrier protein E2]-N6-octanoyl-L-lysine + AMP + Diphosphate (R12429, EC 6.3.1.20). Catalysed by lipoate---protein ligase: C1I64_00370.
- THF-polyglutamate <=> THF-polyglutamate. ATP + THF-polyglutamate(n) + L-Glutamate <=> ADP + Orthophosphate + THF-polyglutamate(n+1) (R04241, EC 6.3.2.17). Catalysed by dihydrofolate synthase / folylpolyglutamate synthase: C1I64_05445.

## Other genes on the map
- folK (C1I64_13625): 2-amino-4-hydroxy-6-hydroxymethyldihydropteridine diphosphokinase [K00950; EC 2.7.6.3]

The pathway described above: Biosynthesis of cofactors - Rathayibacter festucae
KEGG pathway rfs01240
Class: Pathway map

## Modules complete in this genome
- Riboflavin biosynthesis, plants and bacteria, GTP => riboflavin/FMN/FAD (M00125)
- Adenine ribonucleotide biosynthesis, IMP => ADP,ATP (M00049)
- Pyrimidine ribonucleotide biosynthesis, UMP => UDP/UTP,CDP/CTP (M00052)
- NAD biosynthesis, aspartate => quinolinate => NAD (M00115)
- Coenzyme A biosynthesis, pantothenate => CoA (M00120)
- Lipoic acid biosynthesis, plants and bacteria, octanoyl-ACP => dihydrolipoyl-E2/H (M00881)
- Pyridoxal phosphate biosynthesis, R5P + glyceraldehyde-3P + glutamine => pyridoxal-P (M00916)
